Nucleotide metabolism in Homo sapiens (part 1 of 2)
Subsystem of ecModel_batch (SysBioChalmers/EnzymeConstrained_humanModels), a genome-scale metabolic model of Homo sapiens. It holds 428 reactions and 141 genes.

1. (No1)
   ATP [mitochondria] + H2O [mitochondria] + 6.6934e-07 prot_Q9BY32 [extracellular] -> AMP [mitochondria] + H+ [mitochondria] + PPi [mitochondria]
   Genes: ITPA

2. (No1)
   ADP + H2O + 3.5935e-06 prot_P49961 -> AMP + H+ + Pi  (extracellular)
   Genes: ENTPD1

3. (No1)
   ATP [cytosol] + thymidine [cytosol] + 9.8503e-07 prot_P04183 [extracellular] -> ADP [cytosol] + dTMP [cytosol] + H+ [cytosol]
   Genes: TK1

4. (No1)
   H2O + UTP + 2.6864e-06 prot_P49961 -> H+ + Pi + UDP  (extracellular)
   Genes: ENTPD1

5. (arm)
   adenosine + ATP -> pmet_HMR_4083  (mitochondria)
   Genes: ADK or DCK

6. (No1)
   0.00055556 prot_P55263 [extracellular] + pmet_HMR_4083 [mitochondria] -> ADP [mitochondria] + AMP [mitochondria] + H+ [mitochondria]
   Genes: ADK

7. (No2)
   0.00069444 prot_P27707 [extracellular] + pmet_HMR_4083 [mitochondria] -> ADP [mitochondria] + AMP [mitochondria] + H+ [mitochondria]
   Genes: DCK

8. (arm)
   GTP + H2O -> pmet_HMR_4136  (extracellular)
   Genes: DNM2 or DNM1L or EEF1A2 or DNM1 or ENTPD1 or EFL1 or EEF1A1 or GFM2 or EEF2 or GFM1 or CANT1 or TUFM or ENTPD5 or ENTPD4 or ENTPD6

9. (No1)
   pmet_HMR_4136 + 0.00015873 prot_P50570 -> GDP + H+ + Pi  (extracellular)
   Genes: DNM2

10. (No2)
   pmet_HMR_4136 + 0.00015873 prot_O00429 -> GDP + H+ + Pi  (extracellular)
   Genes: DNM1L

11. (No3)
   pmet_HMR_4136 + 0.00015873 prot_Q05639 -> GDP + H+ + Pi  (extracellular)
   Genes: EEF1A2

12. (No4)
   pmet_HMR_4136 + 0.00015873 prot_Q05193 -> GDP + H+ + Pi  (extracellular)
   Genes: DNM1

13. (No5)
   3.4336e-06 prot_P49961 + pmet_HMR_4136 -> GDP + H+ + Pi  (extracellular)
   Genes: ENTPD1

14. (No6)
   pmet_HMR_4136 + 0.00015873 prot_Q7Z2Z2 -> GDP + H+ + Pi  (extracellular)
   Genes: EFL1

15. (No7)
   pmet_HMR_4136 + 0.00015873 prot_P68104 -> GDP + H+ + Pi  (extracellular)
   Genes: EEF1A1

16. (No8)
   pmet_HMR_4136 + 0.00015873 prot_Q969S9 -> GDP + H+ + Pi  (extracellular)
   Genes: GFM2

17. (No9)
   pmet_HMR_4136 + 0.00015873 prot_P13639 -> GDP + H+ + Pi  (extracellular)
   Genes: EEF2

18. (No10)
   pmet_HMR_4136 + 0.00015873 prot_Q96RP9 -> GDP + H+ + Pi  (extracellular)
   Genes: GFM1

19. (No11)
   1.1671e-06 prot_Q8WVQ1 + pmet_HMR_4136 -> GDP + H+ + Pi  (extracellular)
   Genes: CANT1

20. (No12)
   pmet_HMR_4136 + 0.00015873 prot_P49411 -> GDP + H+ + Pi  (extracellular)
   Genes: TUFM

21. (No13)
   7.2527e-08 prot_O75356 + pmet_HMR_4136 -> GDP + H+ + Pi  (extracellular)
   Genes: ENTPD5

22. (No14)
   1.1671e-06 prot_Q9Y227 + pmet_HMR_4136 -> GDP + H+ + Pi  (extracellular)
   Genes: ENTPD4

23. (No15)
   1.1671e-06 prot_O75354 + pmet_HMR_4136 -> GDP + H+ + Pi  (extracellular)
   Genes: ENTPD6

24. (arm)
   ATP + cytidine -> pmet_HMR_4180  (cytosol)
   Genes: UCK1 or UCK2 or UCKL1

25. (No1)
   8.6806e-05 prot_Q9HA47 [extracellular] + pmet_HMR_4180 [cytosol] -> ADP [cytosol] + CMP [cytosol] + H+ [cytosol]
   Genes: UCK1

26. (No2)
   8.6806e-05 prot_Q9BZX2 [extracellular] + pmet_HMR_4180 [cytosol] -> ADP [cytosol] + CMP [cytosol] + H+ [cytosol]
   Genes: UCK2

27. (No3)
   8.6806e-05 prot_Q9NWZ5 [extracellular] + pmet_HMR_4180 [cytosol] -> ADP [cytosol] + CMP [cytosol] + H+ [cytosol]
   Genes: UCKL1

28. (arm)
   ATP + H+ + sulfate -> pmet_HMR_4185  (cytosol)
   Genes: PAPSS1 or PAPSS2

29. (No1)
   pmet_HMR_4185 [cytosol] + 6.3131e-05 prot_O43252 [extracellular] -> adenylyl sulfate [cytosol] + PPi [cytosol]
   Genes: PAPSS1

30. (arm)
   adenylyl sulfate + ATP -> pmet_HMR_4186  (cytosol)
   Genes: PAPSS1 or PAPSS2

31. (No1)
   6.3131e-05 prot_O43252 [extracellular] + pmet_HMR_4186 [cytosol] -> ADP [cytosol] + H+ [cytosol] + PAPS [cytosol]
   Genes: PAPSS1

32. (No2)
   6.3131e-05 prot_O95340 [extracellular] + pmet_HMR_4186 [cytosol] -> ADP [cytosol] + H+ [cytosol] + PAPS [cytosol]
   Genes: PAPSS2

33. (No2)
   pmet_HMR_4185 [cytosol] + 6.3131e-05 prot_O95340 [extracellular] -> adenylyl sulfate [cytosol] + PPi [cytosol]
   Genes: PAPSS2

34. (arm)
   H2O + IDP -> pmet_HMR_4342  (extracellular)
   Genes: ENTPD1 or CANT1 or ENTPD5 or ENTPD4 or ENTPD6

35. (No1)
   3.4766e-06 prot_P49961 + pmet_HMR_4342 -> H+ + IMP + Pi  (extracellular)
   Genes: ENTPD1

36. (No2)
   1.1671e-06 prot_Q8WVQ1 + pmet_HMR_4342 -> H+ + IMP + Pi  (extracellular)
   Genes: CANT1

37. (No3)
   7.2527e-08 prot_O75356 + pmet_HMR_4342 -> H+ + IMP + Pi  (extracellular)
   Genes: ENTPD5

38. (No4)
   1.1671e-06 prot_Q9Y227 + pmet_HMR_4342 -> H+ + IMP + Pi  (extracellular)
   Genes: ENTPD4

39. (No5)
   1.1671e-06 prot_O75354 + pmet_HMR_4342 -> H+ + IMP + Pi  (extracellular)
   Genes: ENTPD6

40. (No1)
   ATP [mitochondria] + thymidine [mitochondria] + 9.8503e-07 prot_O00142 [extracellular] -> ADP [mitochondria] + dTMP [mitochondria] + H+ [mitochondria]
   Genes: TK2

41. (No1)
   ATP [mitochondria] + deoxyguanosine [mitochondria] + 9.2593e-05 prot_Q16854 [extracellular] -> ADP [mitochondria] + dGMP [mitochondria] + H+ [mitochondria]
   Genes: DGUOK

42. (No1)
   ATP [cytosol] + deoxyadenosine [cytosol] + 1.5432e-06 prot_P00813 [extracellular] -> ADP [cytosol] + dAMP [cytosol] + H+ [cytosol]
   Genes: ADA

43. (reversible) (No1)
   dAMP [cytosol] + dATP [cytosol] + 3.1584e-07 prot_Q9Y6K8 [extracellular] -> 2 dADP [cytosol]
   Genes: AK5

44. (No1)
   2 dADP [cytosol] + 3.1584e-07 prot_Q9Y6K8 [extracellular] -> dAMP [cytosol] + dATP [cytosol]
   Genes: AK5

45. (arm)
   0.3 dATP + 0.2 dCTP + 0.2 dGTP + 0.3 dTTP -> pmet_HMR_7160  (cytosol)
   Genes: (POLE4 and POLE3) or (POLD1 and POLD3 and POLD2 and POLD4) or (POLA2 and POLA1) or (POLA2 and POLD1 and POLD3 and POLE2 and POLA1 and POLD2 and POLE4 and POLE3 and POLD4 and POLE) or REV3L or POLQ or POLB or POLI or RFC5 or TENT4A or POLK or POLM or MYBBP1A or POLG or POLL or POLH or POLG2

46. (No1)
   pmet_HMR_7160 [cytosol] + 0.0067751 prot_Q9NR33 [extracellular] + 0.0067751 prot_Q9NRF9 [extracellular] -> DNA [cytosol] + PPi [cytosol]
   Genes: POLE4 and POLE3

47. (arm)
   DNA + H2O -> pmet_HMR_7163  (cytosol)
   Genes: (RAD1 and RAD9A) or ENSG00000164053 or TREX1

48. (No1)
   pmet_HMR_7163 [cytosol] + 0.0010643 prot_O60671 [extracellular] + 0.0010643 prot_Q99638 [extracellular] -> 0.3 dAMP [cytosol] + 0.2 dCMP [cytosol] + 0.2 dGMP [cytosol] + 0.3 dTMP [cytosol]
   Genes: RAD1 and RAD9A

49. (No1)
   dCMP [cytosol] + H2O [cytosol] + 2.8935e-07 prot_P32321 [extracellular] -> dUMP [cytosol] + NH3 [cytosol]
   Genes: DCTD

50. (reversible) (No1)
   ATP [cytosol] + dUMP [cytosol] + 5.787e-05 prot_P23919 [extracellular] -> ADP [cytosol] + dUDP [cytosol]
   Genes: DTYMK

51. (No1)
   dUDP [cytosol] + H2O [cytosol] + 4.2735e-06 prot_P33316 [extracellular] -> dUMP [cytosol] + H+ [cytosol] + Pi [cytosol]
   Genes: DUT

52. (No1)
   ADP [cytosol] + dUDP [cytosol] + 5.787e-05 prot_P23919 [extracellular] -> ATP [cytosol] + dUMP [cytosol]
   Genes: DTYMK

53. (reversible) (No1)
   dCMP [cytosol] + dGTP [cytosol] + 3.8052e-06 prot_P30085 [extracellular] -> dCDP [cytosol] + dGDP [cytosol]
   Genes: CMPK1

54. (No1)
   dCDP [cytosol] + H2O [cytosol] + 2.9869e-05 prot_Q9H773 [extracellular] -> dCMP [cytosol] + H+ [cytosol] + Pi [cytosol]
   Genes: DCTPP1

55. (reversible) (No1)
   dCMP [cytosol] + dCTP [cytosol] + 3.8052e-06 prot_P30085 [extracellular] -> 2 dCDP [cytosol]
   Genes: CMPK1

56. (No1)
   dCDP [cytosol] + UDP [cytosol] + 1.4775e-06 prot_P30085 [extracellular] -> dCTP [cytosol] + UMP [cytosol]
   Genes: CMPK1

57. (reversible) (No1)
   dCTP [cytosol] + UMP [cytosol] + 1.4775e-06 prot_P30085 [extracellular] -> dCDP [cytosol] + UDP [cytosol]
   Genes: CMPK1

58. (No1)
   dCDP [cytosol] + dGDP [cytosol] + 1.4775e-06 prot_P30085 [extracellular] -> dCMP [cytosol] + dGTP [cytosol]
   Genes: CMPK1

59. (reversible) (No1)
   dATP [cytosol] + dCMP [cytosol] + 3.8052e-06 prot_P30085 [extracellular] -> dADP [cytosol] + dCDP [cytosol]
   Genes: CMPK1

60. (No1)
   dADP [cytosol] + UDP [cytosol] + 1.4775e-06 prot_P30085 [extracellular] -> dATP [cytosol] + UMP [cytosol]
   Genes: CMPK1

61. (reversible) (No1)
   dATP [cytosol] + UMP [cytosol] + 1.4775e-06 prot_P30085 [extracellular] -> dADP [cytosol] + UDP [cytosol]
   Genes: CMPK1

62. (No1)
   dADP [cytosol] + dCDP [cytosol] + 1.4775e-06 prot_P30085 [extracellular] -> dATP [cytosol] + dCMP [cytosol]
   Genes: CMPK1

63. (reversible) (No1)
   CMP [cytosol] + dATP [cytosol] + 2.1368e-06 prot_P30085 [extracellular] -> CDP [cytosol] + dADP [cytosol]
   Genes: CMPK1

64. (No1)
   CDP [cytosol] + GDP [cytosol] + 7.3099e-06 prot_P30085 [extracellular] -> CMP [cytosol] + GTP [cytosol]
   Genes: CMPK1

65. (No1)
   ADP [cytosol] + CDP [cytosol] + 1.4775e-06 prot_P30085 [extracellular] -> ATP [cytosol] + CMP [cytosol]
   Genes: CMPK1

66. (arm)
   0.18 ADP + 0.3 CDP + 0.34 GDP + 0.18 UDP -> pmet_HMR_7162  (cytosol)
   Genes: (POLR3G or POLR3GL) and (PAPOLA or PAPOLG or TENT2) and (TUT7 or TUT4 or TUT1) and (ENSG00000181222 or ENSG00000284832) and (POLR3E or ENSG00000284282) and (POLR1H or ENSG00000206502 or ENSG00000224859 or ENSG00000233795 or ENSG00000235176 or ENSG00000235443 or ENSG00000236808 or ENSG00000236949) and POLR2J and POLR3B and POLR2B and POLR1A and POLR2E and POLRMT and POLR2F and POLR3H and POLR2C and POLR2I and MTPAP and POLR1B and POLR3F and POLR1E and POLR2D and POLR2K and POLR3A and POLR3K and POLR2H and POLR2G and POLR3D and POLR1C and POLR2L and POLR3C and ENSG00000186184

67. (No1)
   0.0015432 prot_O15318 [extracellular] + pmet_HMR_7162 [cytosol] -> Pi [cytosol] + RNA [cytosol]
   Genes: POLR3G

68. (arm)
   H2O + RNA -> pmet_HMR_7164  (cytosol)
   Genes: (RAD1 and RAD9A) or ENSG00000164053 or TREX1

69. (No1)
   0.0010643 prot_O60671 [extracellular] + 0.0010643 prot_Q99638 [extracellular] + pmet_HMR_7164 [cytosol] -> 0.18 AMP [cytosol] + 0.3 CMP [cytosol] + 0.34 GMP [cytosol] + 0.18 UMP [cytosol]
   Genes: RAD1 and RAD9A

70. (reversible) (No1)
   CTP [cytosol] + UMP [cytosol] + 1.4775e-06 prot_P30085 [extracellular] -> CDP [cytosol] + UDP [cytosol]
   Genes: CMPK1

71. (No1)
   CDP [cytosol] + UDP [cytosol] + 1.4775e-06 prot_P30085 [extracellular] -> CTP [cytosol] + UMP [cytosol]
   Genes: CMPK1

72. (arm)
   0.18 ATP + 0.3 CTP + 0.34 GTP + 0.18 UTP -> pmet_HMR_7161  (cytosol)
   Genes: (POLR3G or POLR3GL) and (PAPOLA or PAPOLG or TENT2) and (TUT7 or TUT4 or TUT1) and (ENSG00000181222 or ENSG00000284832) and (POLR3E or ENSG00000284282) and (POLR1H or ENSG00000206502 or ENSG00000224859 or ENSG00000233795 or ENSG00000235176 or ENSG00000235443 or ENSG00000236808 or ENSG00000236949) and POLR2J and POLR3B and POLR2B and POLR1A and POLR2E and POLRMT and POLR2F and POLR3H and POLR2C and POLR2I and MTPAP and POLR1B and POLR3F and POLR1E and POLR2D and POLR2K and POLR3A and POLR3K and POLR2H and POLR2G and POLR3D and POLR1C and POLR2L and POLR3C and ENSG00000186184

73. (No1)
   pmet_HMR_7161 [cytosol] + 9.2764e-07 prot_O15318 [extracellular] -> PPi [cytosol] + RNA [cytosol]
   Genes: POLR3G

74. (No2)
   pmet_HMR_7161 [cytosol] + 0.00051546 prot_P51003 [extracellular] + 0.00051546 prot_Q9BT43 [extracellular] -> PPi [cytosol] + RNA [cytosol]
   Genes: POLR3GL and PAPOLA

75. (No3)
   pmet_HMR_7161 [cytosol] + 0.00051546 prot_Q9BWT3 [extracellular] -> PPi [cytosol] + RNA [cytosol]
   Genes: PAPOLG

76. (No4)
   pmet_HMR_7161 [cytosol] + 0.00051546 prot_Q5VYS8 [extracellular] + 0.00051546 prot_Q6PIY7 [extracellular] -> PPi [cytosol] + RNA [cytosol]
   Genes: TENT2 and TUT7

77. (No5)
   pmet_HMR_7161 [cytosol] + 0.091174 prot_Q5TAX3 [extracellular] -> PPi [cytosol] + RNA [cytosol]
   Genes: TUT4

78. (No6)
   pmet_HMR_7161 [cytosol] + 9.2764e-07 prot_P24928 [extracellular] + 9.2764e-07 prot_Q9H6E5 [extracellular] -> PPi [cytosol] + RNA [cytosol]
   Genes: TUT1 and ENSG00000181222

79. (No7)
   pmet_HMR_7161 [cytosol] + 9.2764e-07 prot_Q9NVU0 [extracellular] -> PPi [cytosol] + RNA [cytosol]
   Genes: POLR3E

80. (No8)
   pmet_HMR_7161 [cytosol] + 9.2764e-07 prot_Q9P1U0 [extracellular] -> PPi [cytosol] + RNA [cytosol]
   Genes: POLR1H

81. (No9)
   9.2764e-07 prot_Q9Y535 [extracellular] + pmet_HMR_7161 [cytosol] + 9.2764e-07 prot_O00411 [extracellular] + 9.2764e-07 prot_O14802 [extracellular] + 9.2764e-07 prot_O15160 [extracellular] + 9.2764e-07 prot_O15514 [extracellular] + 9.2764e-07 prot_O95602 [extracellular] + 9.2764e-07 prot_P05423 [extracellular] + 9.2764e-07 prot_P19387 [extracellular] + 9.2764e-07 prot_P19388 [extracellular] + 9.2764e-07 prot_P30876 [extracellular] + 9.2764e-07 prot_P36954 [extracellular] + 9.2764e-07 prot_P52434 [extracellular] + 9.2764e-07 prot_P52435 [extracellular] + 9.2764e-07 prot_P53803 [extracellular] + 9.2764e-07 prot_P61218 [extracellular] + 9.2764e-07 prot_P62487 [extracellular] + 9.2764e-07 prot_P62875 [extracellular] + 9.2764e-07 prot_Q9BUI4 [extracellular] + 9.2764e-07 prot_Q9GZS1 [extracellular] + 9.2764e-07 prot_Q9H1D9 [extracellular] + 9.2764e-07 prot_Q9H9Y6 [extracellular] + 9.2764e-07 prot_Q9NVV4 [extracellular] + 9.2764e-07 prot_Q9NW08 [extracellular] + 9.2764e-07 prot_Q9Y2Y1 [extracellular] -> PPi [cytosol] + RNA [cytosol]

82. (reversible) (No1)
   CTP [cytosol] + dCMP [cytosol] + 3.8052e-06 prot_P30085 [extracellular] -> CDP [cytosol] + dCDP [cytosol]
   Genes: CMPK1

83. (No1)
   CDP [cytosol] + dGDP [cytosol] + 1.4775e-06 prot_P30085 [extracellular] -> CMP [cytosol] + dGTP [cytosol]
   Genes: CMPK1

84. (reversible) (No1)
   dGTP [cytosol] + UMP [cytosol] + 1.4775e-06 prot_P30085 [extracellular] -> dGDP [cytosol] + UDP [cytosol]
   Genes: CMPK1

85. (No1)
   dGDP [cytosol] + UDP [cytosol] + 1.4775e-06 prot_P30085 [extracellular] -> dGTP [cytosol] + UMP [cytosol]
   Genes: CMPK1

86. (reversible) (No1)
   CMP [cytosol] + dGTP [cytosol] + 2.1368e-06 prot_P30085 [extracellular] -> CDP [cytosol] + dGDP [cytosol]
   Genes: CMPK1

87. (No1)
   CDP [cytosol] + dCDP [cytosol] + 1.4775e-06 prot_P30085 [extracellular] -> CTP [cytosol] + dCMP [cytosol]
   Genes: CMPK1

88. (reversible) (No1)
   CMP [cytosol] + CTP [cytosol] + 2.1368e-06 prot_P30085 [extracellular] -> 2 CDP [cytosol]
   Genes: CMPK1

89. (No1)
   2 CDP [cytosol] + 1.4775e-06 prot_P30085 [extracellular] -> CMP [cytosol] + CTP [cytosol]
   Genes: CMPK1

90. (No1)
   CDP [cytosol] + UDP [cytosol] + 1.4775e-06 prot_P30085 [extracellular] -> CMP [cytosol] + UTP [cytosol]
   Genes: CMPK1

91. (reversible) (No1)
   UMP [cytosol] + UTP [cytosol] + 1.4775e-06 prot_P30085 [extracellular] -> 2 UDP [cytosol]
   Genes: CMPK1

92. (reversible) (No1)
   dCMP [cytosol] + UTP [cytosol] + 3.8052e-06 prot_P30085 [extracellular] -> dCDP [cytosol] + UDP [cytosol]
   Genes: CMPK1

93. (No1)
   2 dCDP [cytosol] + 1.4775e-06 prot_P30085 [extracellular] -> dCMP [cytosol] + dCTP [cytosol]
   Genes: CMPK1

94. (reversible) (No1)
   dCMP [cytosol] + GTP [cytosol] + 5.623e-06 prot_Q9Y6K8 [extracellular] -> dCDP [cytosol] + GDP [cytosol]
   Genes: AK5

95. (No1)
   dCDP [cytosol] + UDP [cytosol] + 1.4775e-06 prot_P30085 [extracellular] -> dCMP [cytosol] + UTP [cytosol]
   Genes: CMPK1

96. (reversible) (No1)
   CMP [cytosol] + UTP [cytosol] + 2.1368e-06 prot_P30085 [extracellular] -> CDP [cytosol] + UDP [cytosol]
   Genes: CMPK1

97. (No1)
   CDP [cytosol] + dADP [cytosol] + 1.4775e-06 prot_P30085 [extracellular] -> CMP [cytosol] + dATP [cytosol]
   Genes: CMPK1

98. (No1)
   CDP [cytosol] + dCDP [cytosol] + 1.4775e-06 prot_P30085 [extracellular] -> CMP [cytosol] + dCTP [cytosol]
   Genes: CMPK1

99. (reversible) (No1)
   CMP [cytosol] + dCTP [cytosol] + 2.1368e-06 prot_P30085 [extracellular] -> CDP [cytosol] + dCDP [cytosol]
   Genes: CMPK1

100. (No1)
   dCDP [cytosol] + GDP [cytosol] + 7.3099e-06 prot_Q9Y6K8 [extracellular] -> dCMP [cytosol] + GTP [cytosol]
   Genes: AK5

101. (reversible) (No1)
   GTP [cytosol] + UMP [cytosol] + 1.4775e-06 prot_P30085 [extracellular] -> GDP [cytosol] + UDP [cytosol]
   Genes: CMPK1

102. (No2)
   0.0010643 prot_Q8WXE1 [extracellular] + pmet_HMR_7164 [cytosol] -> 0.18 AMP [cytosol] + 0.3 CMP [cytosol] + 0.34 GMP [cytosol] + 0.18 UMP [cytosol]
   Genes: ENSG00000164053

103. (No3)
   0.0010643 prot_Q9NSU2 [extracellular] + pmet_HMR_7164 [cytosol] -> 0.18 AMP [cytosol] + 0.3 CMP [cytosol] + 0.34 GMP [cytosol] + 0.18 UMP [cytosol]
   Genes: TREX1

104. (No2)
   0.0015432 prot_P51003 [extracellular] + 0.0015432 prot_Q9BT43 [extracellular] + pmet_HMR_7162 [cytosol] -> Pi [cytosol] + RNA [cytosol]
   Genes: POLR3GL and PAPOLA

105. (No3)
   0.0015432 prot_Q9BWT3 [extracellular] + pmet_HMR_7162 [cytosol] -> Pi [cytosol] + RNA [cytosol]
   Genes: PAPOLG

106. (No4)
   0.0015432 prot_Q5VYS8 [extracellular] + 0.0015432 prot_Q6PIY7 [extracellular] + pmet_HMR_7162 [cytosol] -> Pi [cytosol] + RNA [cytosol]
   Genes: TENT2 and TUT7

107. (No5)
   0.30391 prot_Q5TAX3 [extracellular] + pmet_HMR_7162 [cytosol] -> Pi [cytosol] + RNA [cytosol]
   Genes: TUT4

108. (No6)
   0.0015432 prot_P24928 [extracellular] + 0.0015432 prot_Q9H6E5 [extracellular] + pmet_HMR_7162 [cytosol] -> Pi [cytosol] + RNA [cytosol]
   Genes: TUT1 and ENSG00000181222

109. (No7)
   0.0015432 prot_Q9NVU0 [extracellular] + pmet_HMR_7162 [cytosol] -> Pi [cytosol] + RNA [cytosol]
   Genes: POLR3E

110. (No8)
   0.0015432 prot_Q9P1U0 [extracellular] + pmet_HMR_7162 [cytosol] -> Pi [cytosol] + RNA [cytosol]
   Genes: POLR1H

111. (No9)
   0.0015432 prot_Q9Y535 [extracellular] + 0.0015432 prot_O00411 [extracellular] + 0.0015432 prot_O14802 [extracellular] + 0.0015432 prot_O15160 [extracellular] + 0.0015432 prot_O15514 [extracellular] + 0.0015432 prot_O95602 [extracellular] + 0.0015432 prot_P05423 [extracellular] + 0.0015432 prot_P19387 [extracellular] + 0.0015432 prot_P19388 [extracellular] + 0.0015432 prot_P30876 [extracellular] + 0.0015432 prot_P36954 [extracellular] + 0.0015432 prot_P52434 [extracellular] + 0.0015432 prot_P52435 [extracellular] + 0.0015432 prot_P53803 [extracellular] + 0.0015432 prot_P61218 [extracellular] + 0.0015432 prot_P62487 [extracellular] + 0.0015432 prot_P62875 [extracellular] + 0.0015432 prot_Q9BUI4 [extracellular] + 0.0015432 prot_Q9GZS1 [extracellular] + 0.0015432 prot_Q9H1D9 [extracellular] + 0.0015432 prot_Q9H9Y6 [extracellular] + 0.0015432 prot_Q9NVV4 [extracellular] + 0.0015432 prot_Q9NW08 [extracellular] + 0.0015432 prot_Q9Y2Y1 [extracellular] + pmet_HMR_7162 [cytosol] -> Pi [cytosol] + RNA [cytosol]

112. (No2)
   pmet_HMR_7163 [cytosol] + 0.0010643 prot_Q8WXE1 [extracellular] -> 0.3 dAMP [cytosol] + 0.2 dCMP [cytosol] + 0.2 dGMP [cytosol] + 0.3 dTMP [cytosol]
   Genes: ENSG00000164053

113. (No3)
   pmet_HMR_7163 [cytosol] + 0.0010643 prot_Q9NSU2 [extracellular] -> 0.3 dAMP [cytosol] + 0.2 dCMP [cytosol] + 0.2 dGMP [cytosol] + 0.3 dTMP [cytosol]
   Genes: TREX1

114. (No2)
   pmet_HMR_7160 [cytosol] + 0.0067751 prot_P28340 [extracellular] + 0.0067751 prot_P49005 [extracellular] + 0.0067751 prot_Q15054 [extracellular] + 0.0067751 prot_Q9HCU8 [extracellular] -> DNA [cytosol] + PPi [cytosol]
   Genes: POLD1 and POLD3 and POLD2 and POLD4

115. (No3)
   pmet_HMR_7160 [cytosol] + 0.0067751 prot_P09884 [extracellular] + 0.0067751 prot_Q14181 [extracellular] -> DNA [cytosol] + PPi [cytosol]
   Genes: POLA2 and POLA1

116. (No4)
   pmet_HMR_7160 [cytosol] + 0.0067751 prot_Q9NR33 [extracellular] + 0.0067751 prot_Q9NRF9 [extracellular] + 0.0067751 prot_P28340 [extracellular] + 0.0067751 prot_P49005 [extracellular] + 0.0067751 prot_Q15054 [extracellular] + 0.0067751 prot_Q9HCU8 [extracellular] + 0.0067751 prot_P09884 [extracellular] + 0.0067751 prot_Q14181 [extracellular] + 0.0067751 prot_P56282 [extracellular] + 0.0067751 prot_Q07864 [extracellular] -> DNA [cytosol] + PPi [cytosol]
   Genes: POLA2 and POLD1 and POLD3 and POLE2 and POLA1 and POLD2 and POLE4 and POLE3 and POLD4 and POLE

117. (No5)
   pmet_HMR_7160 [cytosol] + 0.0067751 prot_O60673 [extracellular] -> DNA [cytosol] + PPi [cytosol]
   Genes: REV3L

118. (No6)
   pmet_HMR_7160 [cytosol] + 0.0067751 prot_O75417 [extracellular] -> DNA [cytosol] + PPi [cytosol]
   Genes: POLQ

119. (No7)
   pmet_HMR_7160 [cytosol] + 0.0067751 prot_P06746 [extracellular] -> DNA [cytosol] + PPi [cytosol]
   Genes: POLB

120. (No8)
   pmet_HMR_7160 [cytosol] + 0.0067751 prot_Q9UNA4 [extracellular] -> DNA [cytosol] + PPi [cytosol]
   Genes: POLI

121. (No9)
   pmet_HMR_7160 [cytosol] + 0.0067751 prot_P40937 [extracellular] -> DNA [cytosol] + PPi [cytosol]
   Genes: RFC5

122. (No10)
   pmet_HMR_7160 [cytosol] + 0.0015432 prot_Q5XG87 [extracellular] -> DNA [cytosol] + PPi [cytosol]
   Genes: TENT4A

123. (No11)
   pmet_HMR_7160 [cytosol] + 0.0067751 prot_Q9UBT6 [extracellular] -> DNA [cytosol] + PPi [cytosol]
   Genes: POLK

124. (No12)
   pmet_HMR_7160 [cytosol] + 0.0067751 prot_Q9NP87 [extracellular] -> DNA [cytosol] + PPi [cytosol]
   Genes: POLM

125. (No13)
   pmet_HMR_7160 [cytosol] + 0.0067751 prot_Q9BQG0 [extracellular] -> DNA [cytosol] + PPi [cytosol]
   Genes: MYBBP1A

126. (No14)
   pmet_HMR_7160 [cytosol] + 0.0067751 prot_P54098 [extracellular] -> DNA [cytosol] + PPi [cytosol]
   Genes: POLG

127. (No15)
   pmet_HMR_7160 [cytosol] + 0.0067751 prot_Q9UGP5 [extracellular] -> DNA [cytosol] + PPi [cytosol]
   Genes: POLL

128. (No16)
   pmet_HMR_7160 [cytosol] + 0.0067751 prot_Q9Y253 [extracellular] -> DNA [cytosol] + PPi [cytosol]
   Genes: POLH

129. (No17)
   pmet_HMR_7160 [cytosol] + 0.0067751 prot_Q9UHN1 [extracellular] -> DNA [cytosol] + PPi [cytosol]
   Genes: POLG2

130. (No1)
   10-formyl-THF [cytosol] + GAR [cytosol] + 3.7037e-05 prot_P22102 [extracellular] -> H+ [cytosol] + N-formyl-GAR [cytosol] + THF [cytosol]
   Genes: GART

131. (arm)
   AMP + H2O -> pmet_HMR_7713  (lysosome)
   Genes: NT5C2 or NT5C3A or NT5C or NT5E or NT5C3B or NT5M

132. (No1)
   9.6117e-07 prot_P49902 [extracellular] + pmet_HMR_7713 [lysosome] -> adenosine [lysosome] + Pi [lysosome]
   Genes: NT5C2

133. (No2)
   9.6117e-07 prot_Q9H0P0 [extracellular] + pmet_HMR_7713 [lysosome] -> adenosine [lysosome] + Pi [lysosome]
   Genes: NT5C3A

134. (No3)
   5.5556e-06 prot_Q8TCD5 [extracellular] + pmet_HMR_7713 [lysosome] -> adenosine [lysosome] + Pi [lysosome]
   Genes: NT5C

135. (No4)
   9.6117e-07 prot_P21589 [extracellular] + pmet_HMR_7713 [lysosome] -> adenosine [lysosome] + Pi [lysosome]
   Genes: NT5E

136. (No5)
   9.6117e-07 prot_Q969T7 [extracellular] + pmet_HMR_7713 [lysosome] -> adenosine [lysosome] + Pi [lysosome]
   Genes: NT5C3B

137. (No6)
   5.5556e-06 prot_Q9NPB1 [extracellular] + pmet_HMR_7713 [lysosome] -> adenosine [lysosome] + Pi [lysosome]
   Genes: NT5M

138. (arm)
   H2O + UMP -> pmet_HMR_7716  (lysosome)
   Genes: NT5C2 or NT5C3A or NT5C or NT5E or NT5C3B or NT5M

139. (No1)
   9.6117e-07 prot_P49902 [extracellular] + pmet_HMR_7716 [lysosome] -> Pi [lysosome] + uridine [lysosome]
   Genes: NT5C2

140. (No2)
   9.6117e-07 prot_Q9H0P0 [extracellular] + pmet_HMR_7716 [lysosome] -> Pi [lysosome] + uridine [lysosome]
   Genes: NT5C3A

141. (No3)
   2.8607e-07 prot_Q8TCD5 [extracellular] + pmet_HMR_7716 [lysosome] -> Pi [lysosome] + uridine [lysosome]
   Genes: NT5C

142. (No4)
   9.6117e-07 prot_P21589 [extracellular] + pmet_HMR_7716 [lysosome] -> Pi [lysosome] + uridine [lysosome]
   Genes: NT5E

143. (No5)
   9.6117e-07 prot_Q969T7 [extracellular] + pmet_HMR_7716 [lysosome] -> Pi [lysosome] + uridine [lysosome]
   Genes: NT5C3B

144. (No6)
   2.8607e-07 prot_Q9NPB1 [extracellular] + pmet_HMR_7716 [lysosome] -> Pi [lysosome] + uridine [lysosome]
   Genes: NT5M

145. (arm)
   CMP + H2O -> pmet_HMR_7721  (lysosome)
   Genes: NT5C2 or NT5C3A or NT5C or NT5E or NT5C3B or NT5M

146. (No1)
   9.6117e-07 prot_P49902 [extracellular] + pmet_HMR_7721 [lysosome] -> cytidine [lysosome] + Pi [lysosome]
   Genes: NT5C2

147. (No2)
   9.6117e-07 prot_Q9H0P0 [extracellular] + pmet_HMR_7721 [lysosome] -> cytidine [lysosome] + Pi [lysosome]
   Genes: NT5C3A

148. (No3)
   2.8607e-07 prot_Q8TCD5 [extracellular] + pmet_HMR_7721 [lysosome] -> cytidine [lysosome] + Pi [lysosome]
   Genes: NT5C

149. (No4)
   9.6117e-07 prot_P21589 [extracellular] + pmet_HMR_7721 [lysosome] -> cytidine [lysosome] + Pi [lysosome]
   Genes: NT5E

150. (No5)
   9.6117e-07 prot_Q969T7 [extracellular] + pmet_HMR_7721 [lysosome] -> cytidine [lysosome] + Pi [lysosome]
   Genes: NT5C3B

151. (No6)
   2.8607e-07 prot_Q9NPB1 [extracellular] + pmet_HMR_7721 [lysosome] -> cytidine [lysosome] + Pi [lysosome]
   Genes: NT5M

152. (arm)
   dTMP + H2O -> pmet_HMR_7725  (lysosome)
   Genes: NT5C2 or NT5C3A or NT5C or NT5E or NT5C3B or NT5M

153. (No1)
   9.6117e-07 prot_P49902 [extracellular] + pmet_HMR_7725 [lysosome] -> Pi [lysosome] + thymidine [lysosome]
   Genes: NT5C2

154. (No2)
   9.6117e-07 prot_Q9H0P0 [extracellular] + pmet_HMR_7725 [lysosome] -> Pi [lysosome] + thymidine [lysosome]
   Genes: NT5C3A

155. (No3)
   4.5687e-05 prot_Q8TCD5 [extracellular] + pmet_HMR_7725 [lysosome] -> Pi [lysosome] + thymidine [lysosome]
   Genes: NT5C

156. (No4)
   9.6117e-07 prot_P21589 [extracellular] + pmet_HMR_7725 [lysosome] -> Pi [lysosome] + thymidine [lysosome]
   Genes: NT5E

157. (No5)
   9.6117e-07 prot_Q969T7 [extracellular] + pmet_HMR_7725 [lysosome] -> Pi [lysosome] + thymidine [lysosome]
   Genes: NT5C3B

158. (No6)
   4.5687e-05 prot_Q9NPB1 [extracellular] + pmet_HMR_7725 [lysosome] -> Pi [lysosome] + thymidine [lysosome]
   Genes: NT5M

159. (arm)
   GMP + H2O -> pmet_HMR_7728  (lysosome)
   Genes: NT5C2 or NT5C3A or NT5C or NT5E or NT5C3B or NT5M

160. (No1)
   9.6117e-07 prot_P49902 [extracellular] + pmet_HMR_7728 [lysosome] -> guanosine [lysosome] + Pi [lysosome]
   Genes: NT5C2

161. (No2)
   9.6117e-07 prot_Q9H0P0 [extracellular] + pmet_HMR_7728 [lysosome] -> guanosine [lysosome] + Pi [lysosome]
   Genes: NT5C3A

162. (No3)
   2.8607e-07 prot_Q8TCD5 [extracellular] + pmet_HMR_7728 [lysosome] -> guanosine [lysosome] + Pi [lysosome]
   Genes: NT5C

163. (No4)
   9.6117e-07 prot_P21589 [extracellular] + pmet_HMR_7728 [lysosome] -> guanosine [lysosome] + Pi [lysosome]
   Genes: NT5E

164. (No5)
   9.6117e-07 prot_Q969T7 [extracellular] + pmet_HMR_7728 [lysosome] -> guanosine [lysosome] + Pi [lysosome]
   Genes: NT5C3B

165. (No6)
   2.8607e-07 prot_Q9NPB1 [extracellular] + pmet_HMR_7728 [lysosome] -> guanosine [lysosome] + Pi [lysosome]
   Genes: NT5M

166. (No1)
   ADP [cytosol] + GDP [cytosol] + 3.5476e-07 prot_Q9Y6K8 [extracellular] -> AMP [cytosol] + GTP [cytosol]
   Genes: AK5

167. (No1)
   ADP [mitochondria] + GDP [mitochondria] + 2.3742e-06 prot_Q9UIJ7 [extracellular] -> AMP [mitochondria] + GTP [mitochondria]
   Genes: AK3

168. (No1)
   2 UDP [cytosol] + 1.4775e-06 prot_P30085 [extracellular] -> UMP [cytosol] + UTP [cytosol]
   Genes: CMPK1

169. (No1)
   2 UDP [nucleus] + 1.4775e-06 prot_P30085 [extracellular] -> UMP [nucleus] + UTP [nucleus]
   Genes: CMPK1

170. (reversible) (No1)
   CTP [nucleus] + UMP [nucleus] + 1.4775e-06 prot_P30085 [extracellular] -> CDP [nucleus] + UDP [nucleus]
   Genes: CMPK1

171. (No1)
   CDP [nucleus] + UDP [nucleus] + 1.4775e-06 prot_P30085 [extracellular] -> CTP [nucleus] + UMP [nucleus]
   Genes: CMPK1

172. (arm)
   ADP + CTP -> pmet_HMR_7885  (nucleus)
   Genes: NME1-NME2 or NME1 or NME2

173. (No1)
   1.213e-06 prot_P15531 [extracellular] + pmet_HMR_7885 [nucleus] -> ATP [nucleus] + CDP [nucleus]
   Genes: NME1

174. (No1)
   CDP [nucleus] + dGDP [nucleus] + 1.4775e-06 prot_P30085 [extracellular] -> CMP [nucleus] + dGTP [nucleus]
   Genes: CMPK1

175. (arm)
   ADP + dGTP -> pmet_HMR_7888  (nucleus)
   Genes: NME1-NME2 or NME1 or NME2

176. (No1)
   1.9841e-07 prot_P15531 [extracellular] + pmet_HMR_7888 [nucleus] -> ATP [nucleus] + dGDP [nucleus]
   Genes: NME1

177. (No1)
   dGDP [nucleus] + UDP [nucleus] + 1.4775e-06 prot_P30085 [extracellular] -> dGTP [nucleus] + UMP [nucleus]
   Genes: CMPK1

178. (reversible) (No1)
   dGTP [nucleus] + UMP [nucleus] + 1.4775e-06 prot_P30085 [extracellular] -> dGDP [nucleus] + UDP [nucleus]
   Genes: CMPK1

179. (No1)
   dCDP [nucleus] + dGDP [nucleus] + 1.4775e-06 prot_P30085 [extracellular] -> dCMP [nucleus] + dGTP [nucleus]
   Genes: CMPK1

180. (No1)
   ADP [nucleus] + dCMP [nucleus] + H+ [nucleus] + 8.5208e-05 prot_P27707 [extracellular] -> ATP [nucleus] + deoxycytidine [nucleus]
   Genes: DCK

181. (reversible) (No1)
   ATP [nucleus] + deoxycytidine [nucleus] + 0.00069444 prot_P27707 [extracellular] -> ADP [nucleus] + dCMP [nucleus] + H+ [nucleus]
   Genes: DCK

182. (No1)
   dCMP [nucleus] + H+ [nucleus] + UDP [nucleus] + 8.5208e-05 prot_P27707 [extracellular] -> deoxycytidine [nucleus] + UTP [nucleus]
   Genes: DCK

183. (reversible) (No1)
   deoxycytidine [nucleus] + UTP [nucleus] + 0.0015518 prot_P27707 [extracellular] -> dCMP [nucleus] + H+ [nucleus] + UDP [nucleus]
   Genes: DCK

184. (reversible) (No1)
   dCMP [nucleus] + dGTP [nucleus] + 3.8052e-06 prot_P30085 [extracellular] -> dCDP [nucleus] + dGDP [nucleus]
   Genes: CMPK1

185. (No1)
   dCDP [nucleus] + UDP [nucleus] + 1.4775e-06 prot_P30085 [extracellular] -> dCTP [nucleus] + UMP [nucleus]
   Genes: CMPK1

186. (arm)
   ADP + dCTP -> pmet_HMR_7891  (nucleus)
   Genes: NME1-NME2 or NME1 or NME2

187. (No1)
   1.9841e-07 prot_P15531 [extracellular] + pmet_HMR_7891 [nucleus] -> ATP [nucleus] + dCDP [nucleus]
   Genes: NME1

188. (No1)
   2 dCDP [nucleus] + 1.4775e-06 prot_P30085 [extracellular] -> dCMP [nucleus] + dCTP [nucleus]
   Genes: CMPK1

189. (reversible) (No1)
   dCMP [nucleus] + dCTP [nucleus] + 3.8052e-06 prot_P30085 [extracellular] -> 2 dCDP [nucleus]
   Genes: CMPK1

190. (No1)
   dADP [nucleus] + dCDP [nucleus] + 1.4775e-06 prot_P30085 [extracellular] -> dATP [nucleus] + dCMP [nucleus]
   Genes: CMPK1

191. (arm)
   ADP + dATP -> pmet_HMR_7892  (nucleus)
   Genes: NME1-NME2 or NME1 or NME2

192. (No1)
   1.9841e-07 prot_P15531 [extracellular] + pmet_HMR_7892 [nucleus] -> ATP [nucleus] + dADP [nucleus]
   Genes: NME1

193. (No1)
   dADP [nucleus] + UDP [nucleus] + 1.4775e-06 prot_P30085 [extracellular] -> dATP [nucleus] + UMP [nucleus]
   Genes: CMPK1

194. (reversible) (No1)
   dATP [nucleus] + UMP [nucleus] + 1.4775e-06 prot_P30085 [extracellular] -> dADP [nucleus] + UDP [nucleus]
   Genes: CMPK1

195. (No1)
   CDP [nucleus] + dADP [nucleus] + 1.4775e-06 prot_P30085 [extracellular] -> CMP [nucleus] + dATP [nucleus]
   Genes: CMPK1

196. (reversible) (No1)
   dATP [nucleus] + dCMP [nucleus] + 3.8052e-06 prot_P30085 [extracellular] -> dADP [nucleus] + dCDP [nucleus]
   Genes: CMPK1

197. (reversible) (arm)
   ATP + dADP -> pmet_HMR_7892_REV  (nucleus)
   Genes: NME1-NME2 or NME1 or NME2

198. (reversible) (No1)
   1.0522e-06 prot_P15531 [extracellular] + pmet_HMR_7892_REV [nucleus] -> ADP [nucleus] + dATP [nucleus]
   Genes: NME1

199. (reversible) (No1)
   CMP [nucleus] + dATP [nucleus] + 2.1368e-06 prot_P30085 [extracellular] -> CDP [nucleus] + dADP [nucleus]
   Genes: CMPK1

200. (No1)
   ADP [nucleus] + CDP [nucleus] + 1.4775e-06 prot_P30085 [extracellular] -> ATP [nucleus] + CMP [nucleus]
   Genes: CMPK1

201. (No1)
   CDP [nucleus] + dCDP [nucleus] + 1.4775e-06 prot_P30085 [extracellular] -> CTP [nucleus] + dCMP [nucleus]
   Genes: CMPK1

202. (reversible) (No1)
   CTP [nucleus] + dCMP [nucleus] + 3.8052e-06 prot_P30085 [extracellular] -> CDP [nucleus] + dCDP [nucleus]
   Genes: CMPK1

203. (No1)
   CDP [nucleus] + GDP [nucleus] + 7.3099e-06 prot_P30085 [extracellular] -> CMP [nucleus] + GTP [nucleus]
   Genes: CMPK1

204. (No1)
   2 CDP [nucleus] + 1.4775e-06 prot_P30085 [extracellular] -> CMP [nucleus] + CTP [nucleus]
   Genes: CMPK1

205. (reversible) (No1)
   CMP [nucleus] + CTP [nucleus] + 2.1368e-06 prot_P30085 [extracellular] -> 2 CDP [nucleus]
   Genes: CMPK1

206. (No1)
   CDP [nucleus] + UDP [nucleus] + 1.4775e-06 prot_P30085 [extracellular] -> CMP [nucleus] + UTP [nucleus]
   Genes: CMPK1